A KEGG organism pathway
Organism: Moraxella canis (Prokaryotes > Bacteria > other Gammaproteobacteria > Moraxella)
Derived from the reference map by orthology, which does not show that the pathway is active here.
Only part of this genome's gene assignments is listed here. (part 1 of 4)

Reaction sequence 1 (genes listed for only part of it)
1) Acetyl-[acyl-carrier protein] + Malonyl-[acyl-carrier protein] <=> Acetoacetyl-[acp]. Acetyl-[acyl-carrier protein] + Malonyl-[acyl-carrier protein] <=> Acetoacetyl-[acp] + CO2 + Acyl-carrier protein (R04355, EC 2.3.1.179). Catalysed by 3-oxoacyl-[acyl-carrier-protein] synthase II: fabF (U0021_04575).
2) Acetoacetyl-[acp] <=> (3R)-3-Hydroxybutanoyl-[acyl-carrier protein]. (3R)-3-Hydroxybutanoyl-[acyl-carrier protein] + NADP+ <=> Acetoacetyl-[acp] + NADPH + H+ (R04533, EC 1.1.1.100). Catalysed by 3-oxoacyl-[acyl-carrier protein] reductase: U0021_07385.
3) (3R)-3-Hydroxybutanoyl-[acyl-carrier protein] <=> But-2-enoyl-[acyl-carrier protein]. (3R)-3-Hydroxybutanoyl-[acyl-carrier protein] <=> But-2-enoyl-[acyl-carrier protein] + H2O (R04428, EC 4.2.1.59). Catalysed by 3-hydroxyacyl-[acyl-carrier-protein] dehydratase: fabZ (U0021_07850).
4) But-2-enoyl-[acyl-carrier protein] <=> Butyryl-[acp]. Reaction R04429 or R04430.
5) Butyryl-[acp] + Malonyl-[acyl-carrier protein] <=> 3-Oxohexanoyl-[acp]. Butyryl-[acp] + Malonyl-[acyl-carrier protein] <=> 3-Oxohexanoyl-[acp] + CO2 + Acyl-carrier protein (R04952, EC 2.3.1.179). Catalysed by 3-oxoacyl-[acyl-carrier-protein] synthase II: fabF.
6) 3-Oxohexanoyl-[acp] <=> (3R)-3-Hydroxyhexanoyl-[acyl-carrier protein]. (3R)-3-Hydroxyhexanoyl-[acyl-carrier protein] + NADP+ <=> 3-Oxohexanoyl-[acp] + NADPH + H+ (R04953, EC 1.1.1.100). Catalysed by 3-oxoacyl-[acyl-carrier protein] reductase: U0021_07385.
7) (3R)-3-Hydroxyhexanoyl-[acyl-carrier protein] <=> trans-Hex-2-enoyl-[acp]. (3R)-3-Hydroxyhexanoyl-[acyl-carrier protein] <=> trans-Hex-2-enoyl-[acp] + H2O (R04954, EC 4.2.1.59). Catalysed by 3-hydroxyacyl-[acyl-carrier-protein] dehydratase: fabZ.
8) trans-Hex-2-enoyl-[acp] <=> Hexanoyl-[acp]. Reaction R04955 or R04956.
9) Hexanoyl-[acp] + Malonyl-[acyl-carrier protein] <=> 3-Oxooctanoyl-[acp]. Hexanoyl-[acp] + Malonyl-[acyl-carrier protein] <=> 3-Oxooctanoyl-[acp] + CO2 + Acyl-carrier protein (R04957, EC 2.3.1.179). Catalysed by 3-oxoacyl-[acyl-carrier-protein] synthase II: fabF.
10) 3-Oxooctanoyl-[acp] <=> (3R)-3-Hydroxyoctanoyl-[acyl-carrier protein]. (3R)-3-Hydroxyoctanoyl-[acyl-carrier protein] + NADP+ <=> 3-Oxooctanoyl-[acp] + NADPH + H+ (R04536, EC 1.1.1.100). Catalysed by 3-oxoacyl-[acyl-carrier protein] reductase: U0021_07385.
11) (3R)-3-Hydroxyoctanoyl-[acyl-carrier protein] <=> trans-Oct-2-enoyl-[acp]. (3R)-3-Hydroxyoctanoyl-[acyl-carrier protein] <=> trans-Oct-2-enoyl-[acp] + H2O (R04537, EC 4.2.1.59). Catalysed by 3-hydroxyacyl-[acyl-carrier-protein] dehydratase: fabZ.
12) trans-Oct-2-enoyl-[acp] <=> Octanoyl-[acp]. Reaction R04958 or R04959.
13) Octanoyl-[acp] + Malonyl-[acyl-carrier protein] <=> 3-Oxodecanoyl-[acp]. Octanoyl-[acp] + Malonyl-[acyl-carrier protein] <=> 3-Oxodecanoyl-[acp] + CO2 + Acyl-carrier protein (R04960, EC 2.3.1.179). Catalysed by 3-oxoacyl-[acyl-carrier-protein] synthase II: fabF.
14) 3-Oxodecanoyl-[acp] <=> (3R)-3-Hydroxydecanoyl-[acyl-carrier protein]. (3R)-3-Hydroxydecanoyl-[acyl-carrier protein] + NADP+ <=> 3-Oxodecanoyl-[acp] + NADPH (R04534, EC 1.1.1.100). Catalysed by 3-oxoacyl-[acyl-carrier protein] reductase: U0021_07385.
15) (3R)-3-Hydroxydecanoyl-[acyl-carrier protein] <=> trans-Dec-2-enoyl-[acp]. (3R)-3-Hydroxydecanoyl-[acyl-carrier protein] <=> trans-Dec-2-enoyl-[acp] + H2O (R04535, EC 4.2.1.59). Catalysed by 3-hydroxyacyl-[acyl-carrier-protein] dehydratase: fabZ.
16) trans-Dec-2-enoyl-[acp] <=> Decanoyl-[acp]. Reaction R04961 or R04962.
17) Decanoyl-[acp] + Malonyl-[acyl-carrier protein] <=> 3-Oxododecanoyl-[acp]. Decanoyl-[acp] + Malonyl-[acyl-carrier protein] <=> 3-Oxododecanoyl-[acp] + CO2 + Acyl-carrier protein (R04963, EC 2.3.1.179). Catalysed by 3-oxoacyl-[acyl-carrier-protein] synthase II: fabF.
18) 3-Oxododecanoyl-[acp] <=> (3R)-3-Hydroxydodecanoyl-[acyl-carrier protein]. (3R)-3-Hydroxydodecanoyl-[acyl-carrier protein] + NADP+ <=> 3-Oxododecanoyl-[acp] + NADPH + H+ (R04964, EC 1.1.1.100). Catalysed by 3-oxoacyl-[acyl-carrier protein] reductase: U0021_07385.
19) (3R)-3-Hydroxydodecanoyl-[acyl-carrier protein] <=> trans-Dodec-2-enoyl-[acp]. (3R)-3-Hydroxydodecanoyl-[acyl-carrier protein] <=> trans-Dodec-2-enoyl-[acp] + H2O (R04965, EC 4.2.1.59). Catalysed by 3-hydroxyacyl-[acyl-carrier-protein] dehydratase: fabZ.
20) trans-Dodec-2-enoyl-[acp] <=> Dodecanoyl-[acyl-carrier protein]. Reaction R04724 or R04725.
21) Dodecanoyl-[acyl-carrier protein] + Malonyl-[acyl-carrier protein] <=> 3-Oxotetradecanoyl-[acp]. Dodecanoyl-[acyl-carrier protein] + Malonyl-[acyl-carrier protein] <=> 3-Oxotetradecanoyl-[acp] + CO2 + Acyl-carrier protein (R04726, EC 2.3.1.179). Catalysed by 3-oxoacyl-[acyl-carrier-protein] synthase II: fabF.
22) 3-Oxotetradecanoyl-[acp] <=> (3R)-3-Hydroxytetradecanoyl-[acyl-carrier protein]. (3R)-3-Hydroxytetradecanoyl-[acyl-carrier protein] + NADP+ <=> 3-Oxotetradecanoyl-[acp] + NADPH + H+ (R04566, EC 1.1.1.100). Catalysed by 3-oxoacyl-[acyl-carrier protein] reductase: U0021_07385.
23) (3R)-3-Hydroxytetradecanoyl-[acyl-carrier protein] <=> trans-Tetradec-2-enoyl-[acp]. (3R)-3-Hydroxytetradecanoyl-[acyl-carrier protein] <=> trans-Tetradec-2-enoyl-[acp] + H2O (R04568, EC 4.2.1.59). Catalysed by 3-hydroxyacyl-[acyl-carrier-protein] dehydratase: fabZ.
24) trans-Tetradec-2-enoyl-[acp] <=> Tetradecanoyl-[acp]. Reaction R04966 or R04967.
25) Tetradecanoyl-[acp] + Malonyl-[acyl-carrier protein] <=> 3-Oxohexadecanoyl-[acp]. Tetradecanoyl-[acp] + Malonyl-[acyl-carrier protein] <=> 3-Oxohexadecanoyl-[acp] + CO2 + Acyl-carrier protein (R04968, EC 2.3.1.179). Catalysed by 3-oxoacyl-[acyl-carrier-protein] synthase II: fabF.
26) 3-Oxohexadecanoyl-[acp] <=> (3R)-3-Hydroxypalmitoyl-[acyl-carrier protein]. (3R)-3-Hydroxypalmitoyl-[acyl-carrier protein] + NADP+ <=> 3-Oxohexadecanoyl-[acp] + NADPH + H+ (R04543, EC 1.1.1.100). Catalysed by 3-oxoacyl-[acyl-carrier protein] reductase: U0021_07385.
27) (3R)-3-Hydroxypalmitoyl-[acyl-carrier protein] <=> trans-Hexadec-2-enoyl-[acp]. (3R)-3-Hydroxypalmitoyl-[acyl-carrier protein] <=> trans-Hexadec-2-enoyl-[acp] + H2O (R04544, EC 4.2.1.59). Catalysed by 3-hydroxyacyl-[acyl-carrier-protein] dehydratase: fabZ.
28) trans-Hexadec-2-enoyl-[acp] <=> Hexadecanoyl-[acp]. Reaction R04969 or R04970.

Reaction sequence 2
1) Pyruvate <=> (S)-2-Acetolactate. (S)-2-Acetolactate + CO2 <=> 2 Pyruvate (R00226, EC 2.2.1.6). Catalysed by acetolactate synthase I/II/III large subunit: U0021_03150; acetolactate synthase I/III small subunit: ilvN (U0021_03145).
2) (S)-2-Acetolactate <=> 3-Hydroxy-3-methyl-2-oxobutanoic acid (R05071, EC 1.1.1.86). Catalysed by ketol-acid reductoisomerase: ilvC (U0021_03135).
3) 3-Hydroxy-3-methyl-2-oxobutanoic acid => (R)-2,3-Dihydroxy-3-methylbutanoate. (R)-2,3-Dihydroxy-3-methylbutanoate + NADP+ <=> 3-Hydroxy-3-methyl-2-oxobutanoic acid + NADPH + H+ (R04440, EC 1.1.1.86). Catalysed by ketol-acid reductoisomerase: ilvC.
Alternative to steps 2-3: (S)-2-Acetolactate => (R)-2,3-Dihydroxy-3-methylbutanoate. (R)-2,3-Dihydroxy-3-methylbutanoate + NADP+ <=> (S)-2-Acetolactate + NADPH + H+ (R04439, EC 1.1.1.86). Catalysed by ketol-acid reductoisomerase: ilvC.
4) (R)-2,3-Dihydroxy-3-methylbutanoate <=> 3-Methyl-2-oxobutanoic acid. (R)-2,3-Dihydroxy-3-methylbutanoate <=> 3-Methyl-2-oxobutanoic acid + H2O (R04441, EC 4.2.1.9). Catalysed by dihydroxy-acid dehydratase: ilvD (U0021_07410).
5) 3-Methyl-2-oxobutanoic acid <=> L-Valine. L-Valine + 2-Oxoglutarate <=> 3-Methyl-2-oxobutanoic acid + L-Glutamate (R01214, EC 2.6.1.42). Catalysed by branched-chain amino acid aminotransferase: U0021_01125.
6) New starting compound: 2-Oxobutanoate <=> (S)-2-Aceto-2-hydroxybutanoate. Pyruvate + 2-Oxobutanoate <=> (S)-2-Aceto-2-hydroxybutanoate + CO2 (R08648, EC 2.2.1.6). Catalysed by acetolactate synthase I/II/III large subunit: U0021_03150; acetolactate synthase I/III small subunit: ilvN.
7) (S)-2-Aceto-2-hydroxybutanoate <=> (R)-3-Hydroxy-3-methyl-2-oxopentanoate (R05069, EC 1.1.1.86). Catalysed by ketol-acid reductoisomerase: ilvC.
8) (R)-3-Hydroxy-3-methyl-2-oxopentanoate => (R)-2,3-Dihydroxy-3-methylpentanoate. (R)-2,3-Dihydroxy-3-methylpentanoate + NADP+ <=> (R)-3-Hydroxy-3-methyl-2-oxopentanoate + NADPH + H+ (R05068, EC 1.1.1.86). Catalysed by ketol-acid reductoisomerase: ilvC.
9) (R)-2,3-Dihydroxy-3-methylpentanoate <=> (S)-3-Methyl-2-oxopentanoic acid. (R)-2,3-Dihydroxy-3-methylpentanoate <=> (S)-3-Methyl-2-oxopentanoic acid + H2O (R05070, EC 4.2.1.9). Catalysed by dihydroxy-acid dehydratase: ilvD.
10) (S)-3-Methyl-2-oxopentanoic acid <=> L-Isoleucine. L-Isoleucine + 2-Oxoglutarate <=> (S)-3-Methyl-2-oxopentanoic acid + L-Glutamate (R02199, EC 2.6.1.42). Catalysed by branched-chain amino acid aminotransferase: U0021_01125.

Reaction sequence 3 (genes listed for only part of it)
1) 5-Phospho-alpha-D-ribose 1-diphosphate + L-Glutamine <=> 5-Phosphoribosylamine. 5-Phosphoribosylamine + Diphosphate + L-Glutamate <=> L-Glutamine + 5-Phospho-alpha-D-ribose 1-diphosphate + H2O (R01072, EC 2.4.2.14). Catalysed by amidophosphoribosyltransferase: purF (U0021_00290).
2) 5-Phosphoribosylamine <=> 5'-Phosphoribosylglycinamide. ATP + 5-Phosphoribosylamine + Glycine <=> ADP + Orthophosphate + 5'-Phosphoribosylglycinamide (R04144, EC 6.3.4.13). Catalysed by phosphoribosylamine---glycine ligase: purD (U0021_09835).
3) 5'-Phosphoribosylglycinamide <=> 5'-Phosphoribosyl-N-formylglycinamide. 10-Formyltetrahydrofolate + 5'-Phosphoribosylglycinamide <=> Tetrahydrofolate + 5'-Phosphoribosyl-N-formylglycinamide (R04325, EC 2.1.2.2). Catalysed by phosphoribosylglycinamide formyltransferase 1: purN (U0021_07965).
4) 5'-Phosphoribosyl-N-formylglycinamide <=> 2-(Formamido)-N1-(5'-phosphoribosyl)acetamidine. ATP + 5'-Phosphoribosyl-N-formylglycinamide + L-Glutamine + H2O <=> ADP + Orthophosphate + 2-(Formamido)-N1-(5'-phosphoribosyl)acetamidine + L-Glutamate (R04463, EC 6.3.5.3). Catalysed by phosphoribosylformylglycinamidine synthase: purL (U0021_05505).
5) 2-(Formamido)-N1-(5'-phosphoribosyl)acetamidine <=> Aminoimidazole ribotide. ATP + 2-(Formamido)-N1-(5'-phosphoribosyl)acetamidine <=> ADP + Orthophosphate + Aminoimidazole ribotide (R04208, EC 6.3.3.1). Catalysed by phosphoribosylformylglycinamidine cyclo-ligase: purM (U0021_07960).
6) Aminoimidazole ribotide <=> 5-Carboxyamino-1-(5-phospho-D-ribosyl)imidazole. Reaction R07404.
7) 5-Carboxyamino-1-(5-phospho-D-ribosyl)imidazole <=> 1-(5-Phospho-D-ribosyl)-5-amino-4-imidazolecarboxylate (R07405, EC 5.4.99.18). Catalysed by 5-(carboxyamino)imidazole ribonucleotide mutase: purE (U0021_07120).
8) 1-(5-Phospho-D-ribosyl)-5-amino-4-imidazolecarboxylate <=> 1-(5'-Phosphoribosyl)-5-amino-4-(N-succinocarboxamide)-imidazole. ATP + 1-(5-Phospho-D-ribosyl)-5-amino-4-imidazolecarboxylate + L-Aspartate <=> ADP + Orthophosphate + 1-(5'-Phosphoribosyl)-5-amino-4-(N-succinocarboxamide)-imidazole (R04591, EC 6.3.2.6). Catalysed by phosphoribosylaminoimidazole-succinocarboxamide synthase: purC (U0021_06200).
9) 1-(5'-Phosphoribosyl)-5-amino-4-(N-succinocarboxamide)-imidazole <=> 1-(5'-Phosphoribosyl)-5-amino-4-imidazolecarboxamide. 1-(5'-Phosphoribosyl)-5-amino-4-(N-succinocarboxamide)-imidazole <=> Fumarate + 1-(5'-Phosphoribosyl)-5-amino-4-imidazolecarboxamide (R04559, EC 4.3.2.2). Catalysed by adenylosuccinate lyase: purB (U0021_08030).
10) 1-(5'-Phosphoribosyl)-5-amino-4-imidazolecarboxamide <=> 1-(5'-Phosphoribosyl)-5-formamido-4-imidazolecarboxamide. 10-Formyltetrahydrofolate + 1-(5'-Phosphoribosyl)-5-amino-4-imidazolecarboxamide <=> Tetrahydrofolate + 1-(5'-Phosphoribosyl)-5-formamido-4-imidazolecarboxamide (R04560, EC 2.1.2.3). Catalysed by phosphoribosylaminoimidazolecarboxamide formyltransferase / IMP cyclohydrolase: purH (U0021_08140).
11) 1-(5'-Phosphoribosyl)-5-formamido-4-imidazolecarboxamide <=> IMP. IMP + H2O <=> 1-(5'-Phosphoribosyl)-5-formamido-4-imidazolecarboxamide (R01127, EC 3.5.4.10). Catalysed by phosphoribosylaminoimidazolecarboxamide formyltransferase / IMP cyclohydrolase: purH.

Reaction sequence 4 (genes listed for only part of it)
1) L-Glutamate <=> L-Glutamyl-tRNA(Glu). tRNA(Glu) + L-Glutamate + ATP <=> L-Glutamyl-tRNA(Glu) + Diphosphate + AMP (R05578, EC 6.1.1.17). Catalysed by glutamyl-tRNA synthetase: gltX (U0021_04255).
2) L-Glutamyl-tRNA(Glu) <=> (S)-4-Amino-5-oxopentanoate. L-Glutamyl-tRNA(Glu) + NADPH + H+ <=> (S)-4-Amino-5-oxopentanoate + tRNA(Glu) + NADP+ (R04109, EC 1.2.1.70). Catalysed by glutamyl-tRNA reductase: hemA (U0021_05970).
3) (S)-4-Amino-5-oxopentanoate <=> 5-Aminolevulinate. 5-Aminolevulinate <=> (S)-4-Amino-5-oxopentanoate (R02272, EC 5.4.3.8). Catalysed by glutamate-1-semialdehyde 2,1-aminomutase: hemL (U0021_06070).
4) 5-Aminolevulinate <=> Porphobilinogen. 2 5-Aminolevulinate <=> Porphobilinogen + 2 H2O (R00036, EC 4.2.1.24). Catalysed by porphobilinogen synthase: hemB (U0021_07365).
5) Porphobilinogen <=> Hydroxymethylbilane. 4 Porphobilinogen + H2O <=> Hydroxymethylbilane + 4 Ammonia (R00084, EC 2.5.1.61). Catalysed by hydroxymethylbilane synthase: hemC (U0021_05005).
6) Hydroxymethylbilane <=> Uroporphyrinogen III. Reaction R03165.
7) Uroporphyrinogen III <=> Coproporphyrinogen III. Uroporphyrinogen III <=> Coproporphyrinogen III + 4 CO2 (R03197, EC 4.1.1.37). Catalysed by uroporphyrinogen decarboxylase: hemE (U0021_01535).
8) Coproporphyrinogen III <=> Protoporphyrinogen IX. Coproporphyrinogen III + Oxygen <=> Protoporphyrinogen IX + 2 CO2 + 2 H2O (R03220, EC 1.3.3.3). Catalysed by coproporphyrinogen III oxidase: hemF (U0021_02550). Alternatively: Coproporphyrinogen III + 2 S-Adenosyl-L-methionine <=> Protoporphyrinogen IX + 2 CO2 + 2 L-Methionine + 2 5'-Deoxyadenosine (R06895, EC 1.3.98.3). Catalysed by oxygen-independent coproporphyrinogen III oxidase: hemN (U0021_03475).
9) Protoporphyrinogen IX <=> Protoporphyrin. Protoporphyrinogen IX + 3 Acceptor <=> Protoporphyrin + 3 Reduced acceptor (R12605, EC 1.3.99.-). Catalysed by protoporphyrinogen IX oxidase: hemJ (U0021_07135).
10) Protoporphyrin <=> Heme. Protoporphyrin + Fe2+ <=> Heme + 2 H+ (R00310, EC 4.98.1.1). Catalysed by protoporphyrin/coproporphyrin ferrochelatase: hemH (U0021_06635).

Reaction sequence 5 (genes listed for only part of it)
1) 5-Phospho-alpha-D-ribose 1-diphosphate <=> 1-(5-Phospho-D-ribosyl)-ATP. 1-(5-Phospho-D-ribosyl)-ATP + Diphosphate <=> ATP + 5-Phospho-alpha-D-ribose 1-diphosphate (R01071, EC 2.4.2.17). Catalysed by ATP phosphoribosyltransferase: hisG (U0021_04125).
2) 1-(5-Phospho-D-ribosyl)-ATP <=> Phosphoribosyl-AMP. 1-(5-Phospho-D-ribosyl)-ATP + H2O <=> Phosphoribosyl-AMP + Diphosphate (R04035, EC 3.6.1.31). Catalysed by phosphoribosyl-AMP cyclohydrolase / phosphoribosyl-ATP pyrophosphohydrolase: hisIE (U0021_05585).
3) Phosphoribosyl-AMP <=> 5-(5-Phospho-D-ribosylaminoformimino)-1-(5-phosphoribosyl)-imidazole-4-carboxamide. Phosphoribosyl-AMP + H2O <=> 5-(5-Phospho-D-ribosylaminoformimino)-1-(5-phosphoribosyl)-imidazole-4-carboxamide (R04037, EC 3.5.4.19). Catalysed by phosphoribosyl-AMP cyclohydrolase / phosphoribosyl-ATP pyrophosphohydrolase: hisIE.
4) 5-(5-Phospho-D-ribosylaminoformimino)-1-(5-phosphoribosyl)-imidazole-4-carboxamide <=> N-(5'-Phospho-D-1'-ribulosylformimino)-5-amino-1-(5''-phospho-D-ribosyl)-4-imidazolecarboxamide (R04640, EC 5.3.1.16). Catalysed by phosphoribosylformimino-5-aminoimidazole carboxamide ribotide isomerase: hisA (U0021_02800).
5) N-(5'-Phospho-D-1'-ribulosylformimino)-5-amino-1-(5''-phospho-D-ribosyl)-4-imidazolecarboxamide <=> D-erythro-1-(Imidazol-4-yl)glycerol 3-phosphate. N-(5'-Phospho-D-1'-ribulosylformimino)-5-amino-1-(5''-phospho-D-ribosyl)-4-imidazolecarboxamide + L-Glutamine <=> D-erythro-1-(Imidazol-4-yl)glycerol 3-phosphate + 1-(5'-Phosphoribosyl)-5-amino-4-imidazolecarboxamide + L-Glutamate (R04558, EC 4.3.2.10). Catalysed by imidazole glycerol-phosphate synthase subunit HisF: hisF (U0021_04295); imidazole glycerol-phosphate synthase subunit HisH: hisH (U0021_04620).
6) D-erythro-1-(Imidazol-4-yl)glycerol 3-phosphate <=> 3-(Imidazol-4-yl)-2-oxopropyl phosphate. D-erythro-1-(Imidazol-4-yl)glycerol 3-phosphate <=> 3-(Imidazol-4-yl)-2-oxopropyl phosphate + H2O (R03457, EC 4.2.1.19). Catalysed by imidazoleglycerol-phosphate dehydratase: hisB (U0021_04615).
7) 3-(Imidazol-4-yl)-2-oxopropyl phosphate <=> L-Histidinol phosphate. L-Histidinol phosphate + 2-Oxoglutarate <=> 3-(Imidazol-4-yl)-2-oxopropyl phosphate + L-Glutamate (R03243, EC 2.6.1.9). Catalysed by histidinol-phosphate aminotransferase: hisC (U0021_04110).
8) L-Histidinol phosphate <=> L-Histidinol. Reaction R03013.
9) L-Histidinol <=> L-Histidinal. L-Histidinol + NAD+ <=> L-Histidinal + NADH + H+ (R03012, EC 1.1.1.23). Catalysed by histidinol dehydrogenase: hisD (U0021_04115).
10) L-Histidinal <=> L-Histidine. L-Histidinal + H2O + NAD+ <=> L-Histidine + NADH + H+ (R01163, EC 1.1.1.23). Catalysed by histidinol dehydrogenase: hisD.

Reaction sequence 6
1) Oxaloacetate <=> Phosphoenolpyruvate. GTP + Oxaloacetate <=> GDP + Phosphoenolpyruvate + CO2 (R00431, EC 4.1.1.32). Catalysed by phosphoenolpyruvate carboxykinase (GTP): U0021_00460. Alternatively: ITP + Oxaloacetate <=> IDP + Phosphoenolpyruvate + CO2 (R00726, EC 4.1.1.32). Catalysed by phosphoenolpyruvate carboxykinase (GTP): U0021_00460.
2) Phosphoenolpyruvate <=> 2-Phospho-D-glycerate. 2-Phospho-D-glycerate <=> Phosphoenolpyruvate + H2O (R00658, EC 4.2.1.11). Catalysed by enolase 1/2/3: eno (U0021_01990).
3) 2-Phospho-D-glycerate <=> 3-Phospho-D-glycerate (R01518, EC 5.4.2.12). Catalysed by 2,3-bisphosphoglycerate-independent phosphoglycerate mutase: gpmI (U0021_00780).
4) 3-Phospho-D-glycerate <=> 3-Phospho-D-glyceroyl phosphate. ATP + 3-Phospho-D-glycerate <=> ADP + 3-Phospho-D-glyceroyl phosphate (R01512, EC 2.7.2.3). Catalysed by phosphoglycerate kinase: U0021_00615.
5) 3-Phospho-D-glyceroyl phosphate <=> D-Glyceraldehyde 3-phosphate. D-Glyceraldehyde 3-phosphate + Orthophosphate + NAD+ <=> 3-Phospho-D-glyceroyl phosphate + NADH + H+ (R01061, EC 1.2.1.12). Catalysed by glyceraldehyde 3-phosphate dehydrogenase (phosphorylating): U0021_01560, U0021_08325.
6) D-Glyceraldehyde 3-phosphate <=> Glycerone phosphate (R01015, EC 5.3.1.1). Catalysed by triosephosphate isomerase (TIM): tpiA (U0021_04220).
7) Glycerone phosphate + D-Glyceraldehyde 3-phosphate <=> D-Fructose 1,6-bisphosphate. D-Fructose 1,6-bisphosphate <=> Glycerone phosphate + D-Glyceraldehyde 3-phosphate (R01068, EC 4.1.2.13). Catalysed by fructose-bisphosphate aldolase, class II: fba (U0021_00605).
8) D-Fructose 1,6-bisphosphate <=> D-Fructose 6-phosphate. D-Fructose 1,6-bisphosphate + H2O <=> D-Fructose 6-phosphate + Orthophosphate (R00762, EC 3.1.3.11). Catalysed by fructose-1,6-bisphosphatase I: U0021_07070.

Reaction sequence 7
1) ADP <=> dADP. dADP + Thioredoxin disulfide + H2O <=> Thioredoxin + ADP (R02017, EC 1.17.4.1). Catalysed by ribonucleoside-diphosphate reductase alpha chain: nrdA (U0021_09645); ribonucleoside-diphosphate reductase beta chain: nrdB (U0021_00040).
2) dADP <=> dATP. ATP + dADP <=> ADP + dATP (R01137, EC 2.7.4.6). Catalysed by nucleoside-diphosphate kinase: ndk (U0021_09550).
3) New starting compound: GDP <=> dGDP. dGDP + Thioredoxin disulfide + H2O <=> GDP + Thioredoxin (R02019, EC 1.17.4.1). Catalysed by ribonucleoside-diphosphate reductase alpha chain: nrdA; ribonucleoside-diphosphate reductase beta chain: nrdB.
4) dGDP <=> dGTP. ATP + dGDP <=> ADP + dGTP (R01857, EC 2.7.4.6). Catalysed by nucleoside-diphosphate kinase: ndk.
5) New starting compound: CDP <=> dCDP. dCDP + Thioredoxin disulfide + H2O <=> Thioredoxin + CDP (R02024, EC 1.17.4.1). Catalysed by ribonucleoside-diphosphate reductase alpha chain: nrdA; ribonucleoside-diphosphate reductase beta chain: nrdB.
6) dCDP <=> dCTP. ATP + dCDP <=> ADP + dCTP (R02326, EC 2.7.4.6). Catalysed by nucleoside-diphosphate kinase: ndk.
7) New starting compound: UDP <=> dUDP. dUDP + Thioredoxin disulfide + H2O <=> Thioredoxin + UDP (R02018, EC 1.17.4.1). Catalysed by ribonucleoside-diphosphate reductase alpha chain: nrdA; ribonucleoside-diphosphate reductase beta chain: nrdB.
8) dUDP <=> dUTP. ATP + dUDP <=> ADP + dUTP (R02331, EC 2.7.4.6). Catalysed by nucleoside-diphosphate kinase: ndk.

Reaction sequence 8 (genes listed for only part of it)
1) L-Aspartate <=> 4-Phospho-L-aspartate. Reaction R00480.
2) 4-Phospho-L-aspartate <=> L-Aspartate 4-semialdehyde. L-Aspartate 4-semialdehyde + Orthophosphate + NADP+ <=> 4-Phospho-L-aspartate + NADPH + H+ (R02291, EC 1.2.1.11). Catalysed by aspartate-semialdehyde dehydrogenase: asd (U0021_01635).
3) L-Aspartate 4-semialdehyde <=> (2S,4S)-4-Hydroxy-2,3,4,5-tetrahydrodipicolinate. L-Aspartate 4-semialdehyde + Pyruvate <=> (2S,4S)-4-Hydroxy-2,3,4,5-tetrahydrodipicolinate + H2O (R10147, EC 4.3.3.7). Catalysed by 4-hydroxy-tetrahydrodipicolinate synthase: dapA (U0021_06190).
4) (2S,4S)-4-Hydroxy-2,3,4,5-tetrahydrodipicolinate <=> 2,3,4,5-Tetrahydrodipicolinate. 2,3,4,5-Tetrahydrodipicolinate + NAD+ + H2O <=> (2S,4S)-4-Hydroxy-2,3,4,5-tetrahydrodipicolinate + NADH + H+ (R04198, EC 1.17.1.8). Catalysed by 4-hydroxy-tetrahydrodipicolinate reductase: dapB (U0021_05180). Alternatively: 2,3,4,5-Tetrahydrodipicolinate + NADP+ + H2O <=> (2S,4S)-4-Hydroxy-2,3,4,5-tetrahydrodipicolinate + NADPH + H+ (R04199, EC 1.17.1.8). Catalysed by 4-hydroxy-tetrahydrodipicolinate reductase: dapB.
5) 2,3,4,5-Tetrahydrodipicolinate <=> N-Succinyl-2-L-amino-6-oxoheptanedioate. Succinyl-CoA + 2,3,4,5-Tetrahydrodipicolinate + H2O <=> CoA + N-Succinyl-2-L-amino-6-oxoheptanedioate (R04365, EC 2.3.1.117). Catalysed by 2,3,4,5-tetrahydropyridine-2,6-dicarboxylate N-succinyltransferase: dapD (U0021_06575).
6) N-Succinyl-2-L-amino-6-oxoheptanedioate <=> N-Succinyl-LL-2,6-diaminoheptanedioate. Reaction R04475.
7) N-Succinyl-LL-2,6-diaminoheptanedioate <=> LL-2,6-Diaminoheptanedioate. N-Succinyl-LL-2,6-diaminoheptanedioate + H2O <=> Succinate + LL-2,6-Diaminoheptanedioate (R02734, EC 3.5.1.18). Catalysed by succinyl-diaminopimelate desuccinylase: dapE (U0021_06455).
8) LL-2,6-Diaminoheptanedioate <=> meso-2,6-Diaminoheptanedioate (R02735, EC 5.1.1.7). Catalysed by diaminopimelate epimerase: dapF (U0021_02935).
9) meso-2,6-Diaminoheptanedioate <=> L-Lysine. meso-2,6-Diaminoheptanedioate <=> L-Lysine + CO2 (R00451, EC 4.1.1.20). Catalysed by diaminopimelate decarboxylase: lysA (U0021_02930).

Reaction sequence 9
1) Phosphoenolpyruvate + D-Erythrose 4-phosphate <=> 2-Dehydro-3-deoxy-D-arabino-heptonate 7-phosphate. Phosphoenolpyruvate + D-Erythrose 4-phosphate + H2O <=> 2-Dehydro-3-deoxy-D-arabino-heptonate 7-phosphate + Orthophosphate (R01826, EC 2.5.1.54). Catalysed by 3-deoxy-7-phosphoheptulonate synthase: U0021_01250.
2) 2-Dehydro-3-deoxy-D-arabino-heptonate 7-phosphate <=> 3-Dehydroquinate. 2-Dehydro-3-deoxy-D-arabino-heptonate 7-phosphate <=> 3-Dehydroquinate + Orthophosphate (R03083, EC 4.2.3.4). Catalysed by 3-dehydroquinate synthase: aroB (U0021_02655).
3) 3-Dehydroquinate <=> 3-Dehydroshikimate. 3-Dehydroquinate <=> 3-Dehydroshikimate + H2O (R03084, EC 4.2.1.10). Catalysed by 3-dehydroquinate dehydratase II: aroQ (U0021_00960).
4) 3-Dehydroshikimate <=> Shikimate. Shikimate + NADP+ <=> 3-Dehydroshikimate + NADPH + H+ (R02413, EC 1.1.1.25). Catalysed by shikimate dehydrogenase: aroE (U0021_06160).
5) Shikimate <=> Shikimate 3-phosphate. ATP + Shikimate <=> ADP + Shikimate 3-phosphate (R02412, EC 2.7.1.71). Catalysed by shikimate kinase: U0021_02660.
6) Shikimate 3-phosphate <=> 5-O-(1-Carboxyvinyl)-3-phosphoshikimate. Phosphoenolpyruvate + Shikimate 3-phosphate <=> Orthophosphate + 5-O-(1-Carboxyvinyl)-3-phosphoshikimate (R03460, EC 2.5.1.19). Catalysed by cyclohexadieny/prephenate dehydrogenase / 3-phosphoshikimate 1-carboxyvinyltransferase: U0021_09865.
7) 5-O-(1-Carboxyvinyl)-3-phosphoshikimate <=> Chorismate. 5-O-(1-Carboxyvinyl)-3-phosphoshikimate <=> Chorismate + Orthophosphate (R01714, EC 4.2.3.5). Catalysed by chorismate synthase: aroC (U0021_01220).

Reaction sequence 10
1) D-Fructose 6-phosphate <=> D-Glucosamine 6-phosphate. L-Glutamine + D-Fructose 6-phosphate <=> L-Glutamate + D-Glucosamine 6-phosphate (R00768, EC 2.6.1.16). Catalysed by glutamine---fructose-6-phosphate transaminase (isomerizing): glmS (U0021_04325).
2) D-Glucosamine 6-phosphate <=> alpha-D-Glucosamine 1-phosphate. alpha-D-Glucosamine 1-phosphate <=> D-Glucosamine 6-phosphate (R02060, EC 5.4.2.10). Catalysed by phosphoglucosamine mutase: glmM (U0021_08585).
3) alpha-D-Glucosamine 1-phosphate <=> N-Acetyl-alpha-D-glucosamine 1-phosphate. Acetyl-CoA + alpha-D-Glucosamine 1-phosphate <=> CoA + N-Acetyl-alpha-D-glucosamine 1-phosphate (R05332, EC 2.3.1.157). Catalysed by bifunctional UDP-N-acetylglucosamine pyrophosphorylase / glucosamine-1-phosphate N-acetyltransferase: glmU (U0021_03840).
4) N-Acetyl-alpha-D-glucosamine 1-phosphate <=> UDP-N-acetyl-alpha-D-glucosamine. UTP + N-Acetyl-alpha-D-glucosamine 1-phosphate <=> Diphosphate + UDP-N-acetyl-alpha-D-glucosamine (R00416, EC 2.7.7.23). Catalysed by bifunctional UDP-N-acetylglucosamine pyrophosphorylase / glucosamine-1-phosphate N-acetyltransferase: glmU.
5) UDP-N-acetyl-alpha-D-glucosamine <=> UDP-N-acetyl-3-(1-carboxyvinyl)-D-glucosamine. Phosphoenolpyruvate + UDP-N-acetyl-alpha-D-glucosamine <=> UDP-N-acetyl-3-(1-carboxyvinyl)-D-glucosamine + Orthophosphate (R00660, EC 2.5.1.7). Catalysed by UDP-N-acetylglucosamine 1-carboxyvinyltransferase: murA (U0021_04130).
6) UDP-N-acetyl-3-(1-carboxyvinyl)-D-glucosamine <=> UDP-N-acetylmuramate. UDP-N-acetylmuramate + NAD+ <=> UDP-N-acetyl-3-(1-carboxyvinyl)-D-glucosamine + NADH + H+ (R03191, EC 1.3.1.98). Catalysed by UDP-N-acetylmuramate dehydrogenase: murB (U0021_08740). Alternatively: UDP-N-acetylmuramate + NADP+ <=> UDP-N-acetyl-3-(1-carboxyvinyl)-D-glucosamine + NADPH + H+ (R03192, EC 1.3.1.98). Catalysed by UDP-N-acetylmuramate dehydrogenase: murB.

Reaction sequence 11 (genes listed for only part of it)
1) GTP <=> Formamidopyrimidine nucleoside triphosphate. GTP + H2O <=> Formamidopyrimidine nucleoside triphosphate (R00428, EC 3.5.4.16). Catalysed by GTP cyclohydrolase IA: folE (U0021_00850).
2) Formamidopyrimidine nucleoside triphosphate <=> 2,5-Diaminopyrimidine nucleoside triphosphate. Formamidopyrimidine nucleoside triphosphate + H2O <=> 2,5-Diaminopyrimidine nucleoside triphosphate + Formate (R05046, EC 3.5.4.16). Catalysed by GTP cyclohydrolase IA: folE.
3) 2,5-Diaminopyrimidine nucleoside triphosphate <=> 2,5-Diamino-6-(5'-triphosphoryl-3',4'-trihydroxy-2'-oxopentyl)-amino-4-oxopyrimidine (R05048, EC 3.5.4.16). Catalysed by GTP cyclohydrolase IA: folE.
4) 2,5-Diamino-6-(5'-triphosphoryl-3',4'-trihydroxy-2'-oxopentyl)-amino-4-oxopyrimidine <=> 7,8-Dihydroneopterin 3'-triphosphate. 7,8-Dihydroneopterin 3'-triphosphate + H2O <=> 2,5-Diamino-6-(5'-triphosphoryl-3',4'-trihydroxy-2'-oxopentyl)-amino-4-oxopyrimidine (R04639, EC 3.5.4.16). Catalysed by GTP cyclohydrolase IA: folE.
5) 7,8-Dihydroneopterin 3'-triphosphate <=> 6-Carboxy-5,6,7,8-tetrahydropterin. Reaction R09959.
6) 6-Carboxy-5,6,7,8-tetrahydropterin <=> 7-Carboxy-7-carbaguanine. 6-Carboxy-5,6,7,8-tetrahydropterin <=> 7-Carboxy-7-carbaguanine + Ammonia (R10002, EC 4.3.99.3). Catalysed by 7-carboxy-7-deazaguanine synthase: queE (U0021_06825).
7) 7-Carboxy-7-carbaguanine <=> 7-Cyano-7-carbaguanine. 2 ATP + Ammonia + 7-Carboxy-7-carbaguanine <=> 2 AMP + 2 Diphosphate + 7-Cyano-7-carbaguanine (R09978, EC 6.3.4.20). Catalysed by 7-cyano-7-deazaguanine synthase: queC (U0021_09775).
8) 7-Cyano-7-carbaguanine <=> 7-Aminomethyl-7-carbaguanine. 7-Aminomethyl-7-carbaguanine + 2 NADP+ <=> 7-Cyano-7-carbaguanine + 2 NADPH + 2 H+ (R07605, EC 1.7.1.13). Catalysed by 7-cyano-7-deazaguanine reductase: queF (U0021_02615).

Reaction sequence 12 (genes listed for only part of it)
1) Oxaloacetate + Propanoyl-CoA <=> 2-Methylcitrate. 2-Methylcitrate + CoA <=> Propanoyl-CoA + Oxaloacetate + H2O (R00931, EC 2.3.3.5). Catalysed by 2-methylcitrate synthase: prpC (U0021_04735).
2) 2-Methylcitrate <=> 2-Methyl-trans-aconitate. 2-Methylcitrate <=> 2-Methyl-trans-aconitate + H2O (R11263, EC 4.2.1.117). Catalysed by 2-methylcitrate dehydratase (2-methyl-trans-aconitate forming): acnD (U0021_04775).
3) 2-Methyl-trans-aconitate <=> (Z)-But-2-ene-1,2,3-tricarboxylate (R11264, EC 5.3.3.-). Catalysed by 2-methylaconitate isomerase: prpF (U0021_04820).
4) (Z)-But-2-ene-1,2,3-tricarboxylate <=> (2S,3R)-3-Hydroxybutane-1,2,3-tricarboxylate. (2S,3R)-3-Hydroxybutane-1,2,3-tricarboxylate <=> (Z)-But-2-ene-1,2,3-tricarboxylate + H2O (R04425, EC 4.2.1.99). Catalysed by aconitate hydratase 2 / 2-methylisocitrate dehydratase: U0021_07010.
5) (2S,3R)-3-Hydroxybutane-1,2,3-tricarboxylate <=> Succinate. (2S,3R)-3-Hydroxybutane-1,2,3-tricarboxylate <=> Pyruvate + Succinate (R00409, EC 4.1.3.30). Catalysed by methylisocitrate lyase: prpB (U0021_04725).
6) Succinate <=> Fumarate. Quinone + Succinate <=> Hydroquinone + Fumarate (R02164, EC 1.3.5.1). Catalysed by succinate dehydrogenase flavoprotein subunit: sdhA (U0021_05315); succinate dehydrogenase cytochrome b subunit: sdhC (U0021_05305); succinate dehydrogenase membrane anchor subunit: sdhD (U0021_05310).
7) Fumarate <=> (S)-Malate. (S)-Malate <=> Fumarate + H2O (R01082, EC 4.2.1.2). Catalysed by fumarate hydratase, class II: fumC (U0021_00815).
8) (S)-Malate <=> Oxaloacetate. Reaction R00342 or R00361.

Reaction sequence 13
1) Chorismate <=> Anthranilate. Chorismate + Ammonia <=> Anthranilate + Pyruvate + H2O (R00985, EC 4.1.3.27). Catalysed by anthranilate synthase component I: U0021_06215; anthranilate synthase component II: U0021_09680. Alternatively: Chorismate + L-Glutamine <=> Anthranilate + Pyruvate + L-Glutamate (R00986, EC 4.1.3.27). Catalysed by anthranilate synthase component I: U0021_06215; anthranilate synthase component II: U0021_09680.
2) Anthranilate <=> N-(5-Phospho-D-ribosyl)anthranilate. N-(5-Phospho-D-ribosyl)anthranilate + Diphosphate <=> Anthranilate + 5-Phospho-alpha-D-ribose 1-diphosphate (R01073, EC 2.4.2.18). Catalysed by anthranilate phosphoribosyltransferase: trpD (U0021_09675).
3) N-(5-Phospho-D-ribosyl)anthranilate <=> 1-(2-Carboxyphenylamino)-1-deoxy-D-ribulose 5-phosphate (R03509, EC 5.3.1.24). Catalysed by phosphoribosylanthranilate isomerase: U0021_02600.
4) 1-(2-Carboxyphenylamino)-1-deoxy-D-ribulose 5-phosphate <=> Indoleglycerol phosphate. 1-(2-Carboxyphenylamino)-1-deoxy-D-ribulose 5-phosphate <=> Indoleglycerol phosphate + CO2 + H2O (R03508, EC 4.1.1.48). Catalysed by indole-3-glycerol phosphate synthase: trpC (U0021_09670).
5) Indoleglycerol phosphate <=> L-Tryptophan. L-Serine + Indoleglycerol phosphate <=> L-Tryptophan + D-Glyceraldehyde 3-phosphate + H2O (R02722, EC 4.2.1.20). Catalysed by tryptophan synthase alpha chain: trpA (U0021_02585); tryptophan synthase beta chain: trpB (U0021_02590).

Reaction sequence 14
1) IMP <=> Xanthosine 5'-phosphate. IMP + NAD+ + H2O <=> Xanthosine 5'-phosphate + NADH + H+ (R01130, EC 1.1.1.205). Catalysed by IMP dehydrogenase: guaB (U0021_07530).
2) Xanthosine 5'-phosphate <=> GMP. ATP + Xanthosine 5'-phosphate + Ammonia <=> AMP + Diphosphate + GMP (R01230, EC 6.3.5.2). Catalysed by GMP synthase (glutamine-hydrolysing): guaA (U0021_04945). Alternatively: ATP + Xanthosine 5'-phosphate + L-Glutamine + H2O <=> AMP + Diphosphate + GMP + L-Glutamate (R01231, EC 6.3.5.2). Catalysed by GMP synthase (glutamine-hydrolysing): guaA.
3) GMP <=> GDP. ATP + GMP <=> ADP + GDP (R00332, EC 2.7.4.8). Catalysed by guanylate kinase: gmk (U0021_06800).
4) GDP <=> GTP. ATP + GDP <=> ADP + GTP (R00330, EC 2.7.4.6). Catalysed by nucleoside-diphosphate kinase: ndk.

Reaction sequence 15 (genes listed for only part of it)
1) UDP <=> dUDP. Reaction R02018 (nrdA, nrdB), as in step 7 of reaction sequence 7.
2) dUDP <=> dUTP. Reaction R02331 (ndk), as in step 8 of reaction sequence 7.
3) dUTP <=> dUMP. dUTP + H2O <=> dUMP + Diphosphate (R02100, EC 3.6.1.23). Catalysed by dUTP diphosphatase: dut (U0021_01780).
4) dUMP <=> dTMP. Reaction R02101 or R06613.
5) dTMP <=> dTDP. ATP + dTMP <=> ADP + dTDP (R02094, EC 2.7.4.9). Catalysed by dTMP kinase: tmk (U0021_06180).
6) dTDP <=> dTTP. ATP + dTDP <=> ADP + dTTP (R02093, EC 2.7.4.6). Catalysed by nucleoside-diphosphate kinase: ndk.

Reaction sequence 16 (genes listed for only part of it)
1) L-Glutamate <=> N-Acetyl-L-glutamate. Acetyl-CoA + L-Glutamate <=> CoA + N-Acetyl-L-glutamate (R00259, EC 2.3.1.1). Catalysed by glutamate N-acetyltransferase / amino-acid N-acetyltransferase: argJ (U0021_00540); amino-acid N-acetyltransferase: argA (U0021_05515).
2) N-Acetyl-L-glutamate <=> N-Acetyl-L-glutamate 5-phosphate. ATP + N-Acetyl-L-glutamate <=> ADP + N-Acetyl-L-glutamate 5-phosphate (R02649, EC 2.7.2.8). Catalysed by acetylglutamate kinase: argB (U0021_01785).
3) N-Acetyl-L-glutamate 5-phosphate <=> N-Acetyl-L-glutamate 5-semialdehyde. N-Acetyl-L-glutamate 5-semialdehyde + Orthophosphate + NADP+ <=> N-Acetyl-L-glutamate 5-phosphate + NADPH + H+ (R03443, EC 1.2.1.38). Catalysed by N-acetyl-gamma-glutamyl-phosphate reductase: argC (U0021_01525).
4) N-Acetyl-L-glutamate 5-semialdehyde <=> N-Acetylornithine. Reaction R02283.
5) N-Acetylornithine <=> L-Ornithine. N-Acetylornithine + L-Glutamate <=> L-Ornithine + N-Acetyl-L-glutamate (R02282, EC 2.3.1.35). Catalysed by glutamate N-acetyltransferase / amino-acid N-acetyltransferase: argJ.

Name of this pathway: Metabolic pathways - Moraxella canis
KEGG pathway mcah01100
Class: Pathway map
